One subsystem of Oscillatoria-nigro-viridis (paromita98/RECONSTRUCTION-OF-GENOME-SCALE-METABOLIC-MODEL), a genome-scale metabolic model of an organism or community that the file does not name: 10 reactions and 3 genes.

- H2O + L-Cysteine -> H+ + NH3 + Pyruvate + H2S in the cytosol. L-Cysteine hydrogen-sulfide-lyase (deaminating; pyruvate-forming) (EC 4.4.1.1, 4.4.1.28), encoded by NC_019729_1_3553033_3553962 or NC_019729_1_5587316_5586384.
- H2O + L-Cystine <-> NH3 + Pyruvate + Thiocysteine in the cytosol. L-Cystine L-Cysteine-lyase (deaminating) (EC 4.4.1.13, 4.4.1.6, 4.4.1.8), no gene assigned.
- H2O + Cystathionine -> NH3 + Pyruvate + Homocysteine in the cytosol. Cystathionine L-homocysteine-lyase (deaminating) (EC 4.4.1.13, 4.4.1.6, 4.4.1.8), no gene assigned.
- Homocysteine + 5-Methyltetrahydrofolate -> L-Methionine + Tetrahydrofolate in the cytosol. 5-Methyltetrahydrofolate:L-homocysteine S-methyltransferase (EC 2.1.1.13), encoded by NC_019729_1_310963_307292.
- Homocysteine + 5-Methyltetrahydropteroyltri-L-glutamate -> L-Methionine + Tetrahydropteroyltri-L-glutamate in the cytosol. 5-Methyltetrahydropteroyltri-L-glutamate:L-homocysteine S-methyltransferase (EC 2.1.1.14), no gene assigned.
- 5-Methyltetrahydropteroyltri-L-glutamate + Selenohomocysteine <-> Tetrahydropteroyltri-L-glutamate + Selenomethionine in the cytosol. 5-methyltetrahydropteroyltri-L-glutamate:L-selenohomocysteine Se-methyltransferase (EC 2.1.1.13), encoded by NC_019729_1_310963_307292.
- H2O + Selenocystathionine -> NH3 + Pyruvate + Selenohomocysteine in the cytosol. Selenocystathionine L-homocysteine-lyase (deaminating) (EC 4.4.1.13, 4.4.1.6, 4.4.1.8), no gene assigned.
- H2O + H+ + S-Alkyl-L-cysteine -> NH3 + Pyruvate + Alkyl thiol in the cytosol. S-Alkyl-L-cysteine alkylthiol-lyase (deaminating) (EC 4.4.1.13, 4.4.1.6, 4.4.1.8), no gene assigned.
- H2O + H+ + S-Aryl-L-cysteine -> NH3 + Pyruvate + RSH in the cytosol. RS-CH2-CH(NH3+)COO- thiol-lyase (deaminating) (EC 4.4.1.13, 4.4.1.6, 4.4.1.8), no gene assigned.
- H2O + (2R)-2-azaniumyl-4-{[(2R)-2-azaniumyl-2-carboxylatoethyl]sulfanyl}butanoate -> NH3 + Pyruvate + Homocysteine in the cytosol. L-cystathionine L-homocysteine-lyase (deaminating; pyruvate-forming) (EC 4.4.1.13, 4.4.1.6, 4.4.1.8), no gene assigned.

Genes: NC_019729_1_3553033_3553962, NC_019729_1_5587316_5586384, NC_019729_1_310963_307292

Subsystem: L-methionine biosynthesis I